Pathway: Microbial metabolism in diverse environments - Microbispora hainanensis (part 2 of 3)
KEGG pathway mhai01120
Organism: Microbispora hainanensis (Prokaryotes > Bacteria > Actinomycetota > Microbispora)
Derived from the reference map by orthology, which does not show that the pathway is active here.

Further reactions
* Nicotine <=> (S)-6-Hydroxynicotine. Nicotine + Acceptor + H2O <=> (S)-6-Hydroxynicotine + Reduced acceptor (R02860, EC 1.5.99.4). Catalysed by nicotine dehydrogenase subunit C: OHB01_11550.
* (R)-Nicotine <=> (R)-6-Hydroxynicotine. (R)-Nicotine + Acceptor + H2O <=> (R)-6-Hydroxynicotine + Reduced acceptor (R07946, EC 1.5.99.4). Catalysed by nicotine dehydrogenase subunit C: OHB01_11550.
* 6-Hydroxypseudooxynicotine <=> 2,6-Dihydroxypseudooxynicotine. 6-Hydroxypseudooxynicotine + Acceptor + H2O <=> 2,6-Dihydroxypseudooxynicotine + Reduced acceptor (R07514, EC 1.5.99.14). Catalysed by 6-hydroxypseudooxynicotine dehydrogenase subunit alpha: OHB01_11540.
* Acetate <=> Acetyl-CoA. ATP + Acetate + CoA <=> AMP + Diphosphate + Acetyl-CoA (R00235, EC 6.2.1.1). Catalysed by acetyl-CoA synthetase: acs (OHB01_13010).
* 10-Formyltetrahydrofolate <=> 5,10-Methenyltetrahydrofolate. 5,10-Methenyltetrahydrofolate + H2O <=> 10-Formyltetrahydrofolate + H+ (R01655, EC 3.5.4.9). Catalysed by methylenetetrahydrofolate dehydrogenase (NADP+) / methenyltetrahydrofolate cyclohydrolase: OHB01_05280, OHB01_16615.
* 5,10-Methenyltetrahydrofolate <=> 5,10-Methylenetetrahydrofolate. 5,10-Methylenetetrahydrofolate + NADP+ <=> 5,10-Methenyltetrahydrofolate + NADPH (R01220, EC 1.5.1.5). Catalysed by methylenetetrahydrofolate dehydrogenase (NADP+) / methenyltetrahydrofolate cyclohydrolase: OHB01_05280, OHB01_16615.
* 5,10-Methylenetetrahydrofolate <=> 5-Methyltetrahydrofolate. 5-Methyltetrahydrofolate + NAD+ <=> 5,10-Methylenetetrahydrofolate + NADH + H+ (R07168, EC 1.5.1.54). Catalysed by methylenetetrahydrofolate reductase (NADH): metF (OHB01_23820).
* Maleic acid <=> Fumarate (R01087, EC 5.2.1.1). Catalysed by maleate isomerase: OHB01_05420, OHB01_08825.
* (2R)-3-Sulfolactate <=> 3-Sulfopyruvate. (2R)-3-Sulfolactate + NAD+ <=> 3-Sulfopyruvate + NADH + H+ (R07136, EC 1.1.1.37). Catalysed by malate dehydrogenase: OHB01_01450.
* D-Galactonate <=> 2-Dehydro-3-deoxy-D-galactonate. D-Galactonate <=> 2-Dehydro-3-deoxy-D-galactonate + H2O (R03033, EC 4.2.1.6). Catalysed by galactonate dehydratase: dgoD (OHB01_10925), OHB01_27825.
* L-Ribulose 5-phosphate <=> D-Xylulose 5-phosphate (R05850, EC 5.1.3.4). Catalysed by L-ribulose-5-phosphate 4-epimerase: OHB01_19200, OHB01_39660.
* 2-Dehydro-3-deoxy-D-gluconate <=> 2-Dehydro-3-deoxy-6-phospho-D-gluconate. ATP + 2-Dehydro-3-deoxy-D-gluconate <=> ADP + 2-Dehydro-3-deoxy-6-phospho-D-gluconate (R01541, EC 2.7.1.45). Catalysed by 2-dehydro-3-deoxygluconokinase: OHB01_08880, OHB01_10915, OHB01_14655, OHB01_32220.
* 3-Oxopropanoate <=> Acetyl-CoA. 3-Oxopropanoate + CoA + NAD+ <=> Acetyl-CoA + CO2 + NADH + H+ (R00705, EC 1.2.1.18, 1.2.1.27). Catalysed by malonate-semialdehyde dehydrogenase (acetylating) / methylmalonate-semialdehyde dehydrogenase: OHB01_20950.
* 3-Oxopropanoate <=> Acetyl-CoA. 3-Oxopropanoate + CoA + NADP+ <=> Acetyl-CoA + CO2 + NADPH + H+ (R00706, EC 1.2.1.18). Catalysed by malonate-semialdehyde dehydrogenase (acetylating) / methylmalonate-semialdehyde dehydrogenase: OHB01_20950.
* D-Fructose 6-phosphate <=> D-Fructose 1,6-bisphosphate. ATP + D-Fructose 6-phosphate <=> ADP + D-Fructose 1,6-bisphosphate (R00756, EC 2.7.1.11). Catalysed by ATP-dependent phosphofructokinase / diphosphate-dependent phosphofructokinase: OHB01_23685.
* 2-Oxo-2,3-dihydrofuran-5-acetate <=> 3-Oxoadipate. 2-Oxo-2,3-dihydrofuran-5-acetate + H2O <=> 3-Oxoadipate (R02991, EC 3.1.1.24). Catalysed by 3-oxoadipate enol-lactonase / 4-carboxymuconolactone decarboxylase: pcaD (OHB01_28500).
* (Z)-But-2-ene-1,2,3-tricarboxylate <=> (2S,3R)-3-Hydroxybutane-1,2,3-tricarboxylate. (2S,3R)-3-Hydroxybutane-1,2,3-tricarboxylate <=> (Z)-But-2-ene-1,2,3-tricarboxylate + H2O (R04425, EC 4.2.1.99). Catalysed by aconitate hydratase A / 2-methylisocitrate dehydratase: OHB01_37850.
* Nitric oxide <=> Nitrous oxide. 2 Nitric oxide + 2 Ferrocytochrome c + 2 H+ <=> Nitrous oxide + 2 Ferricytochrome c + H2O (R00294, EC 1.7.2.5). Catalysed by nitric oxide reductase subunit B: OHB01_31895.
* Acetaldehyde <=> Acetate. Acetaldehyde + NAD+ + H2O <=> Acetate + NADH + H+ (R00710, EC 1.2.1.3). Catalysed by aldehyde dehydrogenase (NAD+): OHB01_00165, OHB01_02470, OHB01_11785, OHB01_14575, OHB01_31605.
* Acetaldehyde <=> Acetate. Acetaldehyde + NADP+ + H2O <=> Acetate + NADPH + H+ (R00711, EC 1.2.1.-). Catalysed by aldehyde dehydrogenase: OHB01_01750.
* Glycolate <=> Glyoxylate. Glycolate + Oxygen <=> Glyoxylate + Hydrogen peroxide (R00475, EC 1.1.3.15). Catalysed by glycolate dehydrogenase FAD-linked subunit: OHB01_21985, OHB01_36835; glycolate dehydrogenase FAD-binding subunit: OHB01_21980; glycolate dehydrogenase iron-sulfur subunit: OHB01_21975.
* Glycolate <=> Glyoxylate. Glycolate + Acceptor <=> Glyoxylate + Reduced acceptor (R00476, EC 1.1.99.14). Catalysed by glycolate dehydrogenase FAD-linked subunit: OHB01_21985, OHB01_36835; glycolate dehydrogenase FAD-binding subunit: OHB01_21980; glycolate dehydrogenase iron-sulfur subunit: OHB01_21975.
* Fumarate + Acetoacetate <=> 4-Fumarylacetoacetate. Acetoacetate + Fumarate <=> 4-Fumarylacetoacetate + H2O (R01364, EC 3.7.1.2). Catalysed by fumarylacetoacetase: fahA (OHB01_06270).
* (S)-Malate <=> Glyoxylate. (S)-Malate + CoA <=> Acetyl-CoA + H2O + Glyoxylate (R00472, EC 2.3.3.9). Catalysed by malate synthase: aceB (OHB01_21990).
* Pyruvate <=> Phosphoenolpyruvate. ATP + Pyruvate <=> ADP + Phosphoenolpyruvate (R00200, EC 2.7.1.40). Catalysed by pyruvate kinase: pyk (OHB01_24685).
* Phosphoenolpyruvate <=> Enolpyruvoyl-2-diphospho-5'-guanosine. Phosphoenolpyruvate + GTP <=> Enolpyruvoyl-2-diphospho-5'-guanosine + Diphosphate (R12646, EC 2.7.7.105). Catalysed by 2-phospho-L-lactate/phosphoenolpyruvate guanylyltransferase: cofC.
* Enolpyruvoyl-2-diphospho-5'-guanosine + 7,8-Didemethyl-8-hydroxy-5-deazariboflavin <=> Dehydro coenzyme F420-0. Enolpyruvoyl-2-diphospho-5'-guanosine + 7,8-Didemethyl-8-hydroxy-5-deazariboflavin <=> GMP + Dehydro coenzyme F420-0 (R12648, EC 2.7.8.28). Catalysed by LPPG:FO 2-phospho-L-lactate transferase: cofD.
* Dehydro coenzyme F420-0 <=> Coenzyme F420-0. Coenzyme F420-0 + FMN <=> Dehydro coenzyme F420-0 + Reduced FMN (R12720, EC 1.3.8.17). Catalysed by dehydro coenzyme F420 reductase / coenzyme F420-0:L-glutamate ligase / coenzyme F420-1:gamma-L-glutamate ligase: OHB01_17500.
* Pyruvate <=> Acetyl-CoA. Pyruvate + CoA + NAD+ <=> Acetyl-CoA + CO2 + NADH + H+ (R00209, EC 1.2.1.104). Catalysed by pyruvate dehydrogenase E1 component: aceE (OHB01_38840), aceE (OHB01_39090); dihydrolipoyl dehydrogenase: lpdA (OHB01_06990), lpdA (OHB01_23380); pyruvate dehydrogenase E2 component (dihydrolipoyllysine-residue acetyltransferase): sucB (OHB01_23375).
* Succinate semialdehyde <=> Succinate. Succinate semialdehyde + NAD+ + H2O <=> Succinate + NADH + H+ (R00713, EC 1.2.1.16). Catalysed by succinate-semialdehyde dehydrogenase / glutarate-semialdehyde dehydrogenase: OHB01_13585, OHB01_16360, OHB01_26515.
* Succinate semialdehyde <=> Succinate. Succinate semialdehyde + NADP+ + H2O <=> Succinate + NADPH + H+ (R00714, EC 1.2.1.16, 1.2.1.79). Catalysed by succinate-semialdehyde dehydrogenase / glutarate-semialdehyde dehydrogenase: OHB01_13585, OHB01_16360, OHB01_26515.
* Oxaloacetate <=> Phosphoenolpyruvate. GTP + Oxaloacetate <=> GDP + Phosphoenolpyruvate + CO2 (R00431, EC 4.1.1.32). Catalysed by phosphoenolpyruvate carboxykinase (GTP): OHB01_04930.
* Oxaloacetate <=> Phosphoenolpyruvate. ITP + Oxaloacetate <=> IDP + Phosphoenolpyruvate + CO2 (R00726, EC 4.1.1.32). Catalysed by phosphoenolpyruvate carboxykinase (GTP): OHB01_04930.
* Adipate semialdehyde <=> Adipate. Adipate semialdehyde + NADP+ + H2O <=> Adipate + NADPH + H+ (R05099, EC 1.2.1.4). Catalysed by NADP-dependent aldehyde dehydrogenase: OHB01_21520.
* L-Glutamate <=> L-Glutamine. 2 L-Glutamate + NADP+ <=> L-Glutamine + 2-Oxoglutarate + NADPH + H+ (R00114, EC 1.4.1.13). Catalysed by glutamate synthase (NADPH) large chain: gltB; glutamate synthase (NADPH) small chain: OHB01_24665.
* L-Glutamate <=> 2-Oxoglutarate. L-Glutamate + NAD+ + H2O <=> 2-Oxoglutarate + Ammonia + NADH + H+ (R00243, EC 1.4.1.2, 1.4.1.3). Catalysed by glutamate dehydrogenase (NAD(P)+): OHB01_22335; glutamate dehydrogenase: OHB01_18120.
* 2-Oxoglutarate <=> Succinyl-CoA. 2-Oxoglutarate + CoA + NAD+ <=> Succinyl-CoA + CO2 + NADH + H+ (R08549, EC 1.2.1.105). Catalysed by dihydrolipoyl dehydrogenase: lpdA; 2-oxoglutarate dehydrogenase E2 component (dihydrolipoamide succinyltransferase): OHB01_18900, OHB01_33185; multifunctional 2-oxoglutarate metabolism enzyme: OHB01_03610.
* 4-Aminobutanoate <=> Succinate semialdehyde. 4-Aminobutanoate + 2-Oxoglutarate <=> Succinate semialdehyde + L-Glutamate (R01648, EC 2.6.1.19). Catalysed by 4-aminobutyrate aminotransferase: OHB01_20945; 4-aminobutyrate aminotransferase / (S)-3-amino-2-methylpropionate transaminase / 5-aminovalerate transaminase: gabT.
* L-Glutamate <=> L-Glutamyl-tRNA(Glu). tRNA(Glu) + L-Glutamate + ATP <=> L-Glutamyl-tRNA(Glu) + Diphosphate + AMP (R05578, EC 6.1.1.17). Catalysed by glutamyl-tRNA synthetase: gltX (OHB01_02815).
* L-Glutamyl-tRNA(Glu) <=> (S)-4-Amino-5-oxopentanoate. L-Glutamyl-tRNA(Glu) + NADPH + H+ <=> (S)-4-Amino-5-oxopentanoate + tRNA(Glu) + NADP+ (R04109, EC 1.2.1.70). Catalysed by glutamyl-tRNA reductase: OHB01_13375.
* (S)-4-Amino-5-oxopentanoate <=> 5-Aminolevulinate. 5-Aminolevulinate <=> (S)-4-Amino-5-oxopentanoate (R02272, EC 5.4.3.8). Catalysed by glutamate-1-semialdehyde 2,1-aminomutase: OHB01_01625, hemL (OHB01_13400), OHB01_33875.
* 5-Aminolevulinate <=> Porphobilinogen. 2 5-Aminolevulinate <=> Porphobilinogen + 2 H2O (R00036, EC 4.2.1.24). Catalysed by porphobilinogen synthase: hemB (OHB01_13390).
* Porphobilinogen <=> Hydroxymethylbilane. 4 Porphobilinogen + H2O <=> Hydroxymethylbilane + 4 Ammonia (R00084, EC 2.5.1.61). Catalysed by hydroxymethylbilane synthase: hemC (OHB01_13380).
* Hydroxymethylbilane <=> Uroporphyrinogen III. Hydroxymethylbilane <=> Uroporphyrinogen III + H2O (R03165, EC 4.2.1.75). Catalysed by uroporphyrinogen-III synthase: OHB01_33990; uroporphyrinogen III methyltransferase / synthase: OHB01_13385.
* Uroporphyrinogen III <=> Precorrin 2. 2 S-Adenosyl-L-methionine + Uroporphyrinogen III <=> 2 S-Adenosyl-L-homocysteine + Precorrin 2 (R03194, EC 2.1.1.107). Catalysed by uroporphyrin-III C-methyltransferase / precorrin-2 dehydrogenase / sirohydrochlorin ferrochelatase: cobA (OHB01_00335); uroporphyrinogen III methyltransferase / synthase: OHB01_13385.
* Precorrin 2 <=> Sirohydrochlorin. Precorrin 2 + NAD+ <=> Sirohydrochlorin + NADH + H+ (R03947, EC 1.3.1.76). Catalysed by uroporphyrin-III C-methyltransferase / precorrin-2 dehydrogenase / sirohydrochlorin ferrochelatase: cobA.
* Isocitrate <=> Glyoxylate. Isocitrate <=> Succinate + Glyoxylate (R00479, EC 4.1.3.1). Catalysed by isocitrate/methylisocitrate lyase: aceA (OHB01_27020).
* 3-Phospho-D-glycerate <=> 3-Phosphonooxypyruvate. 3-Phospho-D-glycerate + NAD+ <=> 3-Phosphonooxypyruvate + NADH + H+ (R01513, EC 1.1.1.95). Catalysed by D-3-phosphoglycerate dehydrogenase / 2-oxoglutarate reductase: serA (OHB01_02885).
* D-Fructose 6-phosphate <=> D-Erythrose 4-phosphate. D-Fructose 6-phosphate + Orthophosphate <=> Acetyl phosphate + D-Erythrose 4-phosphate + H2O (R00761, EC 4.1.2.22). Catalysed by xylulose-5-phosphate/fructose-6-phosphate phosphoketolase: OHB01_35220.
* D-Fructose 6-phosphate <=> D-Fructose 1,6-bisphosphate. Diphosphate + D-Fructose 6-phosphate <=> Orthophosphate + D-Fructose 1,6-bisphosphate (R00764, EC 2.7.1.90). Catalysed by ATP-dependent phosphofructokinase / diphosphate-dependent phosphofructokinase: OHB01_23685.
* D-Ribose 5-phosphate <=> 5-Phospho-alpha-D-ribose 1-diphosphate. ATP + D-Ribose 5-phosphate <=> AMP + 5-Phospho-alpha-D-ribose 1-diphosphate (R01049, EC 2.7.6.1). Catalysed by ribose-phosphate pyrophosphokinase: OHB01_05460.
* Hydrogen sulfide + O-Acetyl-L-serine <=> Acetate + L-Cysteine. O-Acetyl-L-serine + Hydrogen sulfide <=> L-Cysteine + Acetate (R00897, EC 2.5.1.47). Catalysed by cysteine synthase: OHB01_33960.
* L-Serine <=> 5,10-Methylenetetrahydromethanopterin. L-Serine + 5,6,7,8-Tetrahydromethanopterin <=> 5,10-Methylenetetrahydromethanopterin + Glycine + H2O (R09099, EC 2.1.2.1). Catalysed by glycine hydroxymethyltransferase: OHB01_19075, OHB01_37540.
* 2-Phospho-D-glycerate <=> 3-Phospho-D-glycerate (R01518, EC 5.4.2.11). Catalysed by 2,3-bisphosphoglycerate-dependent phosphoglycerate mutase: OHB01_15465.
* alpha-D-Glucose 6-phosphate <=> beta-D-Fructose 6-phosphate (R02740, EC 5.3.1.9). Catalysed by glucose-6-phosphate isomerase: OHB01_34665.
* Homogentisate <=> 4-Maleylacetoacetate. Homogentisate + Oxygen <=> 4-Maleylacetoacetate (R02519, EC 1.13.11.5). Catalysed by homogentisate 1,2-dioxygenase: OHB01_06265.
* Benzene-1,2,4-triol <=> 2-Maleylacetate. Benzene-1,2,4-triol + Oxygen <=> 2-Maleylacetate (R03891, EC 1.13.11.37). Catalysed by hydroxyquinol 1,2-dioxygenase: OHB01_00310.
* Benzene-1,2,4-triol <=> 3-Hydroxy-cis,cis-muconate. Benzene-1,2,4-triol + Oxygen <=> 3-Hydroxy-cis,cis-muconate (R04061, EC 1.13.11.37). Catalysed by hydroxyquinol 1,2-dioxygenase: OHB01_00310.
* Maleylpyruvate <=> 3-Fumarylpyruvate (R03868, EC 5.2.1.4). Catalysed by maleylpyruvate isomerase: OHB01_34785.
* 3,4-Dihydroxybenzoate <=> 3-Carboxy-cis,cis-muconate. 3,4-Dihydroxybenzoate + Oxygen <=> 3-Carboxy-cis,cis-muconate (R01631, EC 1.13.11.3). Catalysed by protocatechuate 3,4-dioxygenase, alpha subunit: OHB01_28510; protocatechuate 3,4-dioxygenase, beta subunit: pcaH (OHB01_28515).
* 3,4-Dihydroxybenzoate <=> 4-Carboxy-2-hydroxymuconate semialdehyde. 3,4-Dihydroxybenzoate + Oxygen <=> 4-Carboxy-2-hydroxymuconate semialdehyde (R01632, EC 1.13.11.8). Catalysed by protocatechuate 4,5-dioxygenase, beta chain: OHB01_35505.
* Formate <=> CO2. Formate + NAD+ <=> H+ + CO2 + NADH (R00519, EC 1.17.1.9). Catalysed by formate dehydrogenase major subunit: OHB01_07785; formate dehydrogenase iron-sulfur subunit: OHB01_07780.
* 4-Hydroxybenzoate <=> 3,4-Dihydroxybenzoate. 4-Hydroxybenzoate + Oxygen + NADPH + H+ <=> 3,4-Dihydroxybenzoate + NADP+ + H2O (R01298, EC 1.14.13.2). Catalysed by p-hydroxybenzoate 3-monooxygenase: pobA (OHB01_28520).
* 3-Hydroxybenzoate <=> 2,5-Dihydroxybenzoate. 3-Hydroxybenzoate + Oxygen + NADH + H+ <=> 2,5-Dihydroxybenzoate + NAD+ + H2O (R02589, EC 1.14.13.24). Catalysed by 3-hydroxybenzoate 6-monooxygenase: OHB01_32295.
* Formaldehyde <=> Formate. Formaldehyde + NAD+ + H2O <=> Formate + NADH + H+ (R00604, EC 1.2.1.46). Catalysed by glutathione-independent formaldehyde dehydrogenase: OHB01_26425, OHB01_27845.
* S-(Hydroxymethyl)glutathione <=> S-Formylglutathione. S-(Hydroxymethyl)glutathione + NAD+ <=> S-Formylglutathione + NADH + H+ (R06983, EC 1.1.1.284). Catalysed by S-(hydroxymethyl)glutathione dehydrogenase / alcohol dehydrogenase: OHB01_03475, OHB01_20705.
* 2-Dehydro-3-deoxy-D-gluconate <=> (4S)-4,6-Dihydroxy-2,5-dioxohexanoate. 2-Dehydro-3-deoxy-D-gluconate + NAD+ <=> (4S)-4,6-Dihydroxy-2,5-dioxohexanoate + NADH + H+ (R01542, EC 1.1.1.127). Catalysed by 2-dehydro-3-deoxy-D-gluconate 5-dehydrogenase: OHB01_32230.
* L-Aspartate 4-semialdehyde <=> (2S,4S)-4-Hydroxy-2,3,4,5-tetrahydrodipicolinate. L-Aspartate 4-semialdehyde + Pyruvate <=> (2S,4S)-4-Hydroxy-2,3,4,5-tetrahydrodipicolinate + H2O (R10147, EC 4.3.3.7). Catalysed by 4-hydroxy-tetrahydrodipicolinate synthase: OHB01_18655, OHB01_21395, dapA (OHB01_21475).
* L-2,4-Diaminobutanoate <=> 1,3-Diaminopropane. L-2,4-Diaminobutanoate <=> 1,3-Diaminopropane + CO2 (R07650, EC 4.1.1.86). Catalysed by L-2,4-diaminobutyrate decarboxylase: OHB01_20060.
* 3-Oxopimeloyl-CoA <=> Glutaryl-CoA. 3-Oxopimeloyl-CoA + CoA <=> Glutaryl-CoA + Acetyl-CoA (R05586, EC 2.3.1.16). Catalysed by acetyl-CoA acyltransferase: OHB01_15825, OHB01_28340, OHB01_31640, OHB01_37765.
* Urate <=> 5-Hydroxyisourate. Urate + Oxygen + H2O <=> 5-Hydroxyisourate + Hydrogen peroxide (R02106, EC 1.7.3.3). Catalysed by urate oxidase: pucL (OHB01_23745).
* 5-Hydroxyisourate <=> 5-Hydroxy-2-oxo-4-ureido-2,5-dihydro-1H-imidazole-5-carboxylate. 5-Hydroxyisourate + H2O <=> 5-Hydroxy-2-oxo-4-ureido-2,5-dihydro-1H-imidazole-5-carboxylate (R06601, EC 3.5.2.17). Catalysed by 5-hydroxyisourate hydrolase: uraH (OHB01_23740).
* 5-Hydroxy-2-oxo-4-ureido-2,5-dihydro-1H-imidazole-5-carboxylate <=> (S)-Allantoin. 5-Hydroxy-2-oxo-4-ureido-2,5-dihydro-1H-imidazole-5-carboxylate <=> (S)-Allantoin + CO2 (R06604, EC 4.1.1.97). Catalysed by 2-oxo-4-hydroxy-4-carboxy-5-ureidoimidazoline decarboxylase: uraD (OHB01_23735).
* (S)-Allantoin <=> Allantoate. (S)-Allantoin + H2O <=> Allantoate (R02425, EC 3.5.2.5). Catalysed by allantoinase: allB (OHB01_23770).
* Allantoate <=> (S)-Ureidoglycolate + Urea. Allantoate + H2O <=> (S)-Ureidoglycolate + Urea (R02422, EC 3.5.3.4). Catalysed by allantoicase: alc (OHB01_23775).
* Urea <=> HCO3- + Ammonia. Urea + 2 H2O <=> HCO3- + 2 Ammonia (R13420, EC 3.5.1.5). Catalysed by urease subunit alpha: OHB01_22225; urease subunit beta: OHB01_22230; urease subunit gamma: OHB01_22235.
* Ammonia <=> L-Glutamine. ATP + L-Glutamate + Ammonia <=> ADP + Orthophosphate + L-Glutamine (R00253, EC 6.3.1.2). Catalysed by glutamine synthetase: OHB01_14675, OHB01_20340, glnA (OHB01_23190), glnA (OHB01_23290), OHB01_32085.
* Urate <=> 5-Hydroxyisourate. Urate + NADH + H+ + Oxygen <=> 5-Hydroxyisourate + NAD+ + H2O (R09514, EC 1.14.13.113). Catalysed by FAD-dependent urate hydroxylase: OHB01_18810.
* 1,3,7-Trimethyluric acid <=> 3,6,8-Trimethylallantoin. 1,3,7-Trimethyluric acid + Oxygen + 2 H2O <=> 3,6,8-Trimethylallantoin + CO2 + Hydrogen peroxide (R07981, EC 1.7.3.3). Catalysed by urate oxidase: pucL.
* Acrylic acid <=> Acrylamide. Acrylic acid + Ammonia <=> Acrylamide + H2O (R05551, EC 3.5.1.4). Catalysed by amidase: OHB01_00195, OHB01_05440, OHB01_24435, OHB01_29720.
* 3'-Phosphoadenylyl sulfate <=> Adenylyl sulfate. 3'-Phosphoadenylyl sulfate + H2O <=> Adenylyl sulfate + Orthophosphate (R00508, EC 3.1.3.7). Catalysed by 3'(2'), 5'-bisphosphate nucleotidase: OHB01_05365; bifunctional oligoribonuclease and PAP phosphatase NrnA: OHB01_21290.
* O-Succinyl-L-homoserine + Hydrogen sulfide <=> L-Homocysteine + Succinate (R01288, EC 2.5.1.48). Catalysed by cystathionine gamma-synthase: OHB01_05070.
* 3-Oxoadipate <=> 2-Maleylacetate. 3-Oxoadipate + NAD+ <=> 2-Maleylacetate + NADH + H+ (R02988, EC 1.3.1.32). Catalysed by maleylacetate reductase: OHB01_00315.
* 3-Oxoadipate <=> 2-Maleylacetate. 3-Oxoadipate + NADP+ <=> 2-Maleylacetate + NADPH + H+ (R02989, EC 1.3.1.32). Catalysed by maleylacetate reductase: OHB01_00315.
* 3-Oxoadipate <=> 3-Oxoadipyl-CoA. Succinyl-CoA + 3-Oxoadipate <=> Succinate + 3-Oxoadipyl-CoA (R02990, EC 2.8.3.6). Catalysed by 3-oxoadipate CoA-transferase, alpha subunit: OHB01_31330; 3-oxoadipate CoA-transferase, beta subunit: OHB01_31335.
* Methanethiol <=> Hydrogen sulfide. Methanethiol + Oxygen + H2O <=> Hydrogen sulfide + Formaldehyde + Hydrogen peroxide (R01851, EC 1.8.3.4). Catalysed by methanethiol oxidase: OHB01_20815.
* Thiosulfate <=> Sulfite. Thiosulfate + Cyanide ion <=> Sulfite + Thiocyanate (R01931, EC 2.8.1.1). Catalysed by thiosulfate/3-mercaptopyruvate sulfurtransferase: OHB01_15255, OHB01_18795, OHB01_38950.
* 2-Dehydro-3-deoxy-L-galactonate <=> (4S)-4,6-Dihydroxy-2,5-dioxohexanoate. 2-Dehydro-3-deoxy-L-galactonate + NAD+ <=> (4S)-4,6-Dihydroxy-2,5-dioxohexanoate + NADH + H+ (R11035, EC 1.1.1.389). Catalysed by 2-dehydro-3-deoxy-L-galactonate 5-dehydrogenase: OHB01_32235.
* Carbamoyl phosphate <=> Ammonia + CO2. ATP + Ammonia + HCO3- <=> ADP + Carbamoyl phosphate + H2O (R00150, EC 2.7.2.2). Catalysed by carbamate kinase: OHB01_37305.
* D-Glucose 1-phosphate <=> UDP-glucose. UTP + D-Glucose 1-phosphate <=> Diphosphate + UDP-glucose (R00289, EC 2.7.7.9). Catalysed by UTP--glucose-1-phosphate uridylyltransferase: galU (OHB01_05685).
* UDP-glucose <=> UDP-glucuronate. UDP-glucose + H2O + 2 NAD+ <=> UDP-glucuronate + 2 NADH + 2 H+ (R00286, EC 1.1.1.22). Catalysed by UDPglucose 6-dehydrogenase: OHB01_17260.
* O-Phospho-L-serine <=> L-Serine. O-Phospho-L-serine + H2O <=> L-Serine + Orthophosphate (R00582, EC 3.1.3.3). Catalysed by phosphoserine phosphatase: serB (OHB01_13095).
* Ethanol <=> Acetaldehyde. Ethanol + NAD+ <=> Acetaldehyde + NADH + H+ (R00754, EC 1.1.1.1). Catalysed by alcohol dehydrogenase: OHB01_08355; S-(hydroxymethyl)glutathione dehydrogenase / alcohol dehydrogenase: OHB01_03475, OHB01_20705; alcohol dehydrogenase, propanol-preferring: OHB01_01990, OHB01_36160.
* D-Fructose 1-phosphate <=> Glycerone phosphate. D-Fructose 1-phosphate <=> Glycerone phosphate + D-Glyceraldehyde (R02568, EC 4.1.2.13). Catalysed by fructose-bisphosphate aldolase, class II: fbaA.
* alpha-D-Glucose <=> beta-D-Glucose (R01602, EC 5.1.3.3). Catalysed by aldose 1-epimerase: OHB01_02275, OHB01_33195.
* beta-D-Glucose <=> beta-D-Glucose 6-phosphate. ATP + beta-D-Glucose <=> ADP + beta-D-Glucose 6-phosphate (R01600, EC 2.7.1.2). Catalysed by glucokinase: OHB01_32975; glucokinase: OHB01_05040, OHB01_14750, OHB01_23610, OHB01_30685, OHB01_38810.
* beta-D-Glucose <=> beta-D-Glucose 6-phosphate. Polyphosphate + beta-D-Glucose <=> Polyphosphate + beta-D-Glucose 6-phosphate (R02187, EC 2.7.1.63). Catalysed by polyphosphate glucokinase: OHB01_38495.
* alpha-D-Glucose <=> alpha-D-Glucose 6-phosphate. ATP + alpha-D-Glucose <=> ADP + alpha-D-Glucose 6-phosphate (R01786, EC 2.7.1.2). Catalysed by glucokinase: OHB01_32975; glucokinase: OHB01_05040, OHB01_14750, OHB01_23610, OHB01_30685, OHB01_38810.
* alpha-D-Glucose <=> alpha-D-Glucose 6-phosphate. Polyphosphate + alpha-D-Glucose <=> Polyphosphate + alpha-D-Glucose 6-phosphate (R02189, EC 2.7.1.63). Catalysed by polyphosphate glucokinase: OHB01_38495.
* Butanal <=> Butanoyl-CoA. Butanal + CoA + NAD+ <=> Butanoyl-CoA + NADH + H+ (R01172, EC 1.2.1.10). Catalysed by acetaldehyde dehydrogenase: OHB01_10020.
* 2,4,6/3,5-Pentahydroxycyclohexanone <=> 3D-3,5/4-Trihydroxycyclohexane-1,2-dione. 2,4,6/3,5-Pentahydroxycyclohexanone <=> 3D-3,5/4-Trihydroxycyclohexane-1,2-dione + H2O (R02782, EC 4.2.1.44). Catalysed by inosose dehydratase: OHB01_36315.
* 3D-3,5/4-Trihydroxycyclohexane-1,2-dione <=> 5-Deoxy-D-glucuronate. 3D-3,5/4-Trihydroxycyclohexane-1,2-dione + H2O <=> 5-Deoxy-D-glucuronate (R08603, EC 3.7.1.22). Catalysed by 3D-(3,5/4)-trihydroxycyclohexane-1,2-dione acylhydrolase (decyclizing): iolD (OHB01_03240).
* 5-Deoxy-D-glucuronate <=> 2-Deoxy-5-keto-D-gluconic acid (R08503, EC 5.3.1.30). Catalysed by 5-deoxy-glucuronate isomerase: iolB (OHB01_03235).
* Benzoyl phosphate <=> Benzoate. Benzoyl phosphate + H2O <=> Benzoate + Orthophosphate (R01421, EC 3.6.1.7). Catalysed by acylphosphatase: OHB01_02580.
* Cholesterol <=> Cholest-4-en-3-one. Cholesterol + Oxygen <=> Cholest-4-en-3-one + Hydrogen peroxide (R01459, EC 1.1.3.6). Catalysed by cholesterol oxidase: OHB01_16365, OHB01_36300.
* Cholest-4-en-3-one <=> Delta4-Dafachronic acid. Cholest-4-en-3-one + 6 Reduced ferredoxin + 6 H+ + 3 Oxygen <=> Delta4-Dafachronic acid + 6 Oxidized ferredoxin + 4 H2O (R11357, EC 1.14.15.29). Catalysed by cholest-4-en-3-one 26-monooxygenase: OHB01_03410.
* Delta4-Dafachronic acid <=> (25S)-3-Oxocholest-4-en-26-oyl-CoA. ATP + Delta4-Dafachronic acid + CoA <=> AMP + Diphosphate + (25S)-3-Oxocholest-4-en-26-oyl-CoA (R10770, EC 6.2.1.42). Catalysed by 3-oxocholest-4-en-26-oate---CoA ligase: OHB01_18315.
